MetaCyc:4-aminobenzoate biosynthesis I in an organism or community that the file does not name
Subsystem of Model Exported from COBRA Toolbox (emilpaulitz/PCM), a genome-scale metabolic model of an organism or community that the file does not name. It holds 7 reactions and 8 genes.

1. chorismate:L-glutamine aminotransferase; 2.6.1.85 (R01716)
   Glutamine + H+, proton + Chorismate => Glutamate + 4-Amino-4-deoxychorismate  (chloroplast)
   Genes: ATBur_0_2G27980

2. 4-amino-4-deoxychorismate pyruvate-lyase; 4.1.3.38 (R05553_EXP_1)
   4-Amino-4-deoxychorismate => Pyruvate + H+, proton + 4-Aminobenzoate; p-ABA  (chloroplast)
   Genes: ATBur_0_2G28700 and At1g24807 and At3g55870 and At5g57890

3. 4-amino-4-deoxychorismate pyruvate-lyase; 4.1.3.38 (R05553_EXP_2)
   4-Amino-4-deoxychorismate => Pyruvate + H+, proton + 4-Aminobenzoate; p-ABA  (chloroplast)
   Genes: ATBur_0_2G28700 and At1g24909 and At3g55870 and At5g57890

4. 4-amino-4-deoxychorismate pyruvate-lyase; 4.1.3.38 (R05553_EXP_3)
   4-Amino-4-deoxychorismate => Pyruvate + H+, proton + 4-Aminobenzoate; p-ABA  (chloroplast)
   Genes: ATBur_0_2G28700 and At1g25220 and At3g55870 and At5g57890

5. 4-amino-4-deoxychorismate pyruvate-lyase; 4.1.3.38 (R05553_EXP_4)
   4-Amino-4-deoxychorismate => Pyruvate + H+, proton + 4-Aminobenzoate; p-ABA  (chloroplast)
   Genes: ATBur_0_2G28700 and At1g24807 and At5g05730 and At5g57890

6. 4-amino-4-deoxychorismate pyruvate-lyase; 4.1.3.38 (R05553_EXP_5)
   4-Amino-4-deoxychorismate => Pyruvate + H+, proton + 4-Aminobenzoate; p-ABA  (chloroplast)
   Genes: ATBur_0_2G28700 and At1g24909 and At5g05730 and At5g57890

7. 4-amino-4-deoxychorismate pyruvate-lyase; 4.1.3.38 (R05553_EXP_6)
   4-Amino-4-deoxychorismate => Pyruvate + H+, proton + 4-Aminobenzoate; p-ABA  (chloroplast)
   Genes: ATBur_0_2G28700 and At1g25220 and At5g05730 and At5g57890